A KEGG organism pathway
Organism: Taylorella asinigenitalis 14/45 (Prokaryotes > Bacteria > Betaproteobacteria > Taylorella)
Genes are placed on KEGG's reference pathway by orthology. The organism may not use every step.

Reactions
- Succinate semialdehyde => Succinate. Succinate semialdehyde + NAD+ + H2O <=> Succinate + NADH + H+ (R00713, EC 1.2.1.16). Catalysed by succinate-semialdehyde dehydrogenase / glutarate-semialdehyde dehydrogenase: gabD (KUM_0427), KUM_0064.
- Succinate semialdehyde => Succinate. Succinate semialdehyde + NADP+ + H2O <=> Succinate + NADPH + H+ (R00714, EC 1.2.1.16, 1.2.1.79). Catalysed by succinate-semialdehyde dehydrogenase / glutarate-semialdehyde dehydrogenase: gabD, KUM_0064.
- Succinate <=> Fumarate. Quinone + Succinate <=> Hydroquinone + Fumarate (R02164, EC 1.3.5.1). Catalysed by succinate dehydrogenase flavoprotein subunit: sdhA (KUM_0432); succinate dehydrogenase iron-sulfur subunit: sdhB (KUM_0433); succinate dehydrogenase cytochrome b subunit: sdhC (KUM_0430); succinate dehydrogenase membrane anchor subunit: sdhD (KUM_0431).
- Pyruvate => (S)-2-Acetolactate. (S)-2-Acetolactate + CO2 <=> 2 Pyruvate (R00226, EC 2.2.1.6). Catalysed by acetolactate synthase I/II/III large subunit: ilvI (KUM_0349); acetolactate synthase I/III small subunit: ilvH (KUM_0348).
- (R)-Acetoin <=> (R,R)-Butane-2,3-diol. (R,R)-Butane-2,3-diol + NAD+ <=> (R)-Acetoin + NADH + H+ (R02946, EC 1.1.1.4). Catalysed by meso-butanediol dehydrogenase / (S,S)-butanediol dehydrogenase / diacetyl reductase: KUM_0033.
- Diacetyl => (R)-Acetoin. (R)-Acetoin + NAD+ <=> Diacetyl + NADH + H+ (R02855, EC 1.1.1.303). Catalysed by meso-butanediol dehydrogenase / (S,S)-butanediol dehydrogenase / diacetyl reductase: KUM_0033.
- Diacetyl => (S)-Acetoin. Diacetyl + NADH + H+ <=> (S)-Acetoin + NAD+ (R09078, EC 1.1.1.304). Catalysed by meso-butanediol dehydrogenase / (S,S)-butanediol dehydrogenase / diacetyl reductase: KUM_0033.
- (S)-Acetoin <=> (S,S)-Butane-2,3-diol. (S,S)-Butane-2,3-diol + NAD+ <=> (S)-Acetoin + NADH + H+ (R03707, EC 1.1.1.76). Catalysed by meso-butanediol dehydrogenase / (S,S)-butanediol dehydrogenase / diacetyl reductase: KUM_0033.
- Succinyl-CoA <=> Succinate. Succinyl-CoA + Acetate <=> Acetyl-CoA + Succinate (R10343, EC 2.8.3.18). Catalysed by succinyl-CoA:acetate CoA-transferase: KUM_1211.
- meso-2,3-Butanediol <=> (R)-Acetoin. meso-2,3-Butanediol + NAD+ <=> (R)-Acetoin + NADH + H+ (R10505, EC 1.1.1.-). Catalysed by meso-butanediol dehydrogenase / (S,S)-butanediol dehydrogenase / diacetyl reductase: KUM_0033.

The pathway described above: Butanoate metabolism - Taylorella asinigenitalis 14/45
KEGG pathway tat00650
Class: Metabolism > Carbohydrate metabolism
